Lactobacillus plantarum strain PC520 (Tjmoutinho/Lactobacillus): Histidine metabolism
Organism: Lactiplantibacillus plantarum
14 reactions and 14 genes.
The model file names no subsystems; reactions are grouped by the subsystem or pathway that their identifiers have in BiGG, VMH, KEGG or MetaCyc, so a group may be only a fragment of its pathway.

reaction | equation | compartment | EC | gene rule | PMID
rxn02320_c: 5-Amino-2-oxopentanoate:2-oxoglutarate aminotransferase | 2-Oxoglutarate + L-histidinol-phosphate ⇌ L-Glutamate + imidazole acetol-phosphate | cytosol | 2.6.1.9 | 1590_._601_._peg_._2720 | -
rxn01639_c: N-Formimino-L-glutamate formiminohydrolase | L-Glutamate + Formamide → H2O + N-Formimino-L-glutamate | cytosol | 3.5.3.8 | 1590_._601_._peg_._2858 | -
rxn01641_c: 5-Formiminotetrahydrofolate:L-glutamate N-formiminotransferase | L-Glutamate + 5-Formiminotetrahydrofolate ⇌ Tetrahydrofolate + N-Formimino-L-glutamate | cytosol | 2.1.2.5 | 1590_._601_._peg_._1901 | -
rxn00789_c: 1-(5-phospho-D-ribosyl)-ATP:diphosphate phospho-alpha-D-ribosyl-transferase | ATP + PRPP → PPi + H+ + Phosphoribosyl-ATP | cytosol | 2.4.2.17 | 1590_._601_._peg_._2729 | -
rxn02834_c: Phosphoribosyl-ATP pyrophosphohydrolase | H2O + Phosphoribosyl-ATP → PPi + 2 H+ + Phosphoribosyl-AMP | cytosol | 3.6.1.31 | 1590_._601_._peg_._2721 and 1590_._601_._peg_._2722 | -
rxn02835_c: 1-(5-phospho-D-ribosyl)-AMP 1,6-hydrolase | H2O + Phosphoribosyl-AMP ⇌ phosphoribosylformiminoaicar-phosphate | cytosol | 3.5.4.19 | 1590_._601_._peg_._2721 and 1590_._601_._peg_._2722 | -
rxn03175_c: N-(5'-Phospho-D-ribosylformimino)-5-amino-1- (5''-phospho-D-ribosyl)-4-imidazolecarboxamide ketol-isomerase | H+ + phosphoribosylformiminoaicar-phosphate ⇌ phosphoribulosylformimino-AICAR-phosphate | cytosol | 5.3.1.16 | 1590_._601_._peg_._2724 | -
rxn03135_c: Imidazole-glycerol-3-phosphate synthase | L-Glutamine + phosphoribulosylformimino-AICAR-phosphate → L-Glutamate + 2 H+ + D-erythro-imidazol-glycerol-phosphate + AICAR | cytosol | 2.4.2.-, 4.1.3.-, 4.3.2.10 | 1590_._601_._peg_._2723 | -
rxn02473_c: D-erythro-1-(Imidazol-4-yl)glycerol 3-phosphate hydro-lyase | D-erythro-imidazol-glycerol-phosphate → H2O + imidazole acetol-phosphate | cytosol | 4.2.1.19 | 1590_._601_._peg_._2726 or 1590_._601_._peg_._572 | -
rxn02160_c: L-Histidinol-phosphate phosphohydrolase | H2O + L-histidinol-phosphate → Phosphate + L-Histidinol | cytosol | 3.1.3.15 | 1590_._601_._peg_._2730 | -
rxn02159_c: L-Histidinol:NAD+ oxidoreductase | NAD + L-Histidinol ⇌ NADH + H+ + L-Histidinal | cytosol | 1.1.1.23 | 1590_._601_._peg_._2727 or 1590_._601_._peg_._2727 | -
rxn00863_c: L-Histidinal:NAD+ oxidoreductase | H2O + NAD + L-Histidinal → NADH + 2 H+ + L-Histidine | cytosol | 1.1.1.23 | 1590_._601_._peg_._2727 or 1590_._601_._peg_._2727 | -
rxn02353_c: beta-Alanyl-N(pai)-methyl-L-histidine hydrolase | H2O + Anserine ⇌ beta-Alanine + 1-Methylhistidine | cytosol | 3.4.13.20, 3.4.13.5 | 1590_._601_._peg_._2463 | -
rxn00376_c: N-Formyl-L-aspartate amidohydrolase | H2O + N-Formyl-L-aspartate ⇌ L-Aspartate + Formate | cytosol | 3.5.1.15, 3.5.1.8 | 1590_._601_._peg_._2772 | -

Genes: 1590_._601_._peg_._2720, 1590_._601_._peg_._2729, 1590_._601_._peg_._2730, 1590_._601_._peg_._2727, 1590_._601_._peg_._2721, 1590_._601_._peg_._2722, 1590_._601_._peg_._2463, 1590_._601_._peg_._2724, 1590_._601_._peg_._2772, 1590_._601_._peg_._2723, 1590_._601_._peg_._2858, 1590_._601_._peg_._2726, 1590_._601_._peg_._572, 1590_._601_._peg_._1901